A KEGG organism pathway
Organism: Methanococcus maripaludis DSM 2067 (Prokaryotes > Archaea > Methanobacteriota > Methanococcus)
Derived from the reference map by orthology, which does not show that the pathway is active here.

## Reactions
- L-Tyrosine <=> 3-(4-Hydroxyphenyl)pyruvate. L-Tyrosine + 2-Oxoglutarate <=> 3-(4-Hydroxyphenyl)pyruvate + L-Glutamate (R00734, EC 2.6.1.1, 2.6.1.9). Catalysed by aspartate aminotransferase: MMJJ_17770; histidinol-phosphate aminotransferase: hisC (MMJJ_16290).
- L-Tyrosine => Tyramine. L-Tyrosine <=> Tyramine + CO2 (R00736, EC 4.1.1.25). Catalysed by tyrosine decarboxylase / aspartate 1-decarboxylase: ddc (MMJJ_09550).
- 3,4-Dihydroxyphenylethyleneglycol <=> 3,4-Dihydroxymandelaldehyde. 3,4-Dihydroxyphenylethyleneglycol + NAD+ <=> 3,4-Dihydroxymandelaldehyde + NADH + H+ (R04880, EC 1.1.1.1). Catalysed by alcohol dehydrogenase: dhaT (MMJJ_01970).

This pathway is Tyrosine metabolism - Methanococcus maripaludis DSM 2067.
KEGG pathway mmad00350
Class: Metabolism > Amino acid metabolism
